Cardiolipin Biosynthesis CL(15:0/18:2(9Z,11Z)/a-25:0/a-25:0) (SMP0300010)

Organism: Mus musculus
Category: Metabolite Pathway / Metabolic

Description
Cardiolipin (CL) is an important component of the inner mitochondrial membrane where it constitutes about 20% of the total lipid composition. It is essential for the optimal function of numerous enzymes that are involved in mitochondrial energy metabolism (Wikipedia). Cardiolipin biosynthesis occurs mainly in the mitochondria, but there also exists an alternative synthesis route for CDP-diacylglycerol that takes place in the endoplasmic reticulum. This second route may supplement this pathway. All membrane-localized enzymes are coloured dark green in the image. First, dihydroxyacetone phosphate (or glycerone phosphate) from glycolysis is used by the cytosolic enzyme glycerol-3-phosphate dehydrogenase [NAD(+)] to synthesize sn-glycerol 3-phosphate. Second, the mitochondrial outer membrane enzyme glycerol-3-phosphate acyltransferase esterifies an acyl-group to the sn-1 position of sn-glycerol 3-phosphate to form 1-acyl-sn-glycerol 3-phosphate (lysophosphatidic acid or LPA). Third, the enzyme 1-acyl-sn-glycerol-3-phosphate acyltransferase converts LPA into phosphatidic acid (PA or 1,2-diacyl-sn-glycerol 3-phosphate) by esterifying an acyl-group to the sn-2 position of the glycerol backbone. PA is then transferred to the inner mitochondrial membrane to continue cardiolipin synthesis. Fourth, magnesium-dependent phosphatidate cytidylyltransferase catalyzes the conversion of PA into CDP-diacylglycerol. Fifth, CDP-diacylglycerol--glycerol-3-phosphate 3-phosphatidyltransferase synthesizes phosphatidylglycerophosphate (PGP). Sixth, phosphatidylglycerophosphatase and protein-tyrosine phosphatase dephosphorylates PGP to form phosphatidylglycerol (PG). Last, cardiolipin synthase catalyzes the synthesis of cardiolipin by transferring a phosphatidyl group from a second CDP-diacylglycerol to PG. It requires a divalent metal cation cofactor.

References
PMID 3027100, PMID 3755721, PMID 3015943, PMID 1721057, PMID 16682971, PMID 16141072